2702.456 (emmamglass/bacterialvaginosis_interactions): Folate biosynthesis
Organism: Gardnerella vaginalis
10 reactions and 6 genes.
The model file names no subsystems; reactions are grouped by the subsystem or pathway that their identifiers have in BiGG, VMH, KEGG or MetaCyc, so a group may be only a fragment of its pathway.
Identifiers like fhw:RN87_10640 are KEGG genes, often of other species, which seem to stand in for this genome's matching genes.

1. Gtp 8,9-Hydrolase, EC 3.5.4.16
   H2O + GTP → Formamidopyrimidine nucleoside triphosphate + H+  (cytosol)
   Genes: fhw:RN87_10640

2. Formamidopyrimidine Nucleoside Triphosphate Amidohydrolase, EC 3.5.4.16
   H2O + Formamidopyrimidine nucleoside triphosphate ⇌ Formate + 2,5-Diaminopyrimidine nucleoside triphosphate + H+  (cytosol)
   Genes: fhw:RN87_10640

3. 2,5-Diaminopyrimidine Nucleoside Triphosphate Mutase, EC 3.5.4.16
   2,5-Diaminopyrimidine nucleoside triphosphate ⇌ 2,5-Diamino-6-(5'-triphosphoryl-3',4'-trihydroxy-2'-oxopentyl)- amino-4-oxopyrimidine  (cytosol)
   Genes: fhw:RN87_10640

4. 2-Amino-4-Hydroxy-6-(Erythro-1,2,3-Trihydroxypropyl) Dihydropteridine Triphosphate Hydrolase, EC 3.5.4.16
   2,5-Diamino-6-(5'-triphosphoryl-3',4'-trihydroxy-2'-oxopentyl)- amino-4-oxopyrimidine → 7,8-Dihydroneopterin 3'-triphosphate + H2O  (cytosol)
   Genes: fhw:RN87_10640

5. Dihydroneopterin Aldolase, EC 4.1.2.25
   Dihydroneopterin ⇌ Glycolaldehyde + 6-hydroxymethyl dihydropterin  (cytosol)
   Genes: gvh:HMPREF9231_1112

6. 2-amino-4-hydroxy-6-hydroxymethyldihydropteridine diphosphokinase, EC 2.7.6.3
   6-hydroxymethyl dihydropterin + ATP ⇌ 2-Amino-4-hydroxy-6-hydroxymethyl-7-8-dihydropteridinediphosphate + AMP + 2 H+  (cytosol)
   Genes: gvh:HMPREF9231_1112 or gva:HMPREF0424_0664

7. (2-amino-4-hydroxy-7,8-dihydropteridin-6-yl)methyl-diphosphate:4-aminobenzoate 2-amino-4-hydroxydihydropteridine-6-methenyltransferase, EC 2.5.1.15
   ABEE + 2-Amino-4-hydroxy-6-hydroxymethyl-7-8-dihydropteridinediphosphate → PPi + Dihydropteroate  (cytosol)
   Genes: gva:HMPREF0424_0665

8. 7,8-dihydrofolate synthetase, EC 6.3.2.12, 6.3.2.17
   Dihydropteroate + ATP + L-Glutamate → Dihydrofolate + ADP + Phosphate + H+  (cytosol)
   Genes: gva:HMPREF0424_0464

9. 2-Amino-4-hydroxy-6-hydroxymethyl-7,8-dihydropteridine:4-, EC 2.5.1.15
   ABEE + 6-hydroxymethyl dihydropterin ⇌ H2O + Dihydropteroate  (cytosol)
   Genes: gva:HMPREF0424_0665

10. Aminodeoxychorismate Synthase, EC 2.6.1.85
   L-Glutamine + Chorismate ⇌ ADC + L-Glutamate  (cytosol)
   Genes: rha:RHA1_ro06665